Histidine metabolism in Segatella oris
Subsystem of 28135.5 (emmamglass/Bacterial_Pathogens_GENRE_Database), a genome-scale metabolic model of Segatella oris. It holds 4 reactions and 2 genes.
The model file names no subsystems; reactions are grouped by the subsystem or pathway that their identifiers have in BiGG, VMH, KEGG or MetaCyc, so a group may be only a fragment of its pathway.
The model names genes by KEGG entries, such as tpi:TREPR_3204. These are probably homologs, not this organism's own genes.

1. Histidinol dehydrogenase, EC 1.1.1.23
   L-Histidinol + NAD ⇌ NADH + H+ + L-Histidinal  (cytosol)
   Genes: tpi:TREPR_3204

2. Histidinal dehydrogenase, EC 1.1.1.23
   L-Histidinal + H2O + NAD ⇌ L-Histidine + NADH + 2 H+  (cytosol)
   Genes: tpi:TREPR_3204

3. L-Histidine Carboxy-Lyase (Histamine-Forming), EC 4.1.1.22, 4.1.1.28
   H+ + L-Histidine → Histamine + CO2  (cytosol)

4. 5-Amino-2-oxopentanoate:2-oxoglutarate aminotransferase, EC 2.6.1.9
   imidazole acetol-phosphate + L-Glutamate ⇌ L-histidinol-phosphate + 2-Oxoglutarate  (cytosol)
   Genes: poc:NCTC13071_01592

Genes: tpi:TREPR_3204, poc:NCTC13071_01592